Cardiolipin Biosynthesis CL(i-14:0/a-13:0/i-18:0/i-19:0)[rac] (SMP0409792)

Organism: Mus musculus
Category: Metabolite Pathway / Metabolic

Summary:
Cardiolipin (CL) is an important component of the inner mitochondrial membrane where it constitutes about 20% of the total lipid composition. It is essential for the optimal function of numerous enzymes that are involved in mitochondrial energy metabolism (Wikipedia). Cardiolipin biosynthesis occurs mainly in the mitochondria, but there also exists an alternative synthesis route for CDP-diacylglycerol that takes place in the endoplasmic reticulum. This second route may supplement this pathway. All membrane-localized enzymes are coloured dark green in the image. First, dihydroxyacetone phosphate (or glycerone phosphate) from glycolysis is used by the cytosolic enzyme glycerol-3-phosphate dehydrogenase [NAD(+)] to synthesize sn-glycerol 3-phosphate. Second, the mitochondrial outer membrane enzyme glycerol-3-phosphate acyltransferase esterifies an acyl-group to the sn-1 position of sn-glycerol 3-phosphate to form 1-acyl-sn-glycerol 3-phosphate (lysophosphatidic acid or LPA). Third, the enzyme 1-acyl-sn-glycerol-3-phosphate acyltransferase converts LPA into phosphatidic acid (PA or 1,2-diacyl-sn-glycerol 3-phosphate) by esterifying an acyl-group to the sn-2 position of the glycerol backbone. PA is then transferred to the inner mitochondrial membrane to continue cardiolipin synthesis. Fourth, magnesium-dependent phosphatidate cytidylyltransferase catalyzes the conversion of PA into CDP-diacylglycerol. Fifth, CDP-diacylglycerol--glycerol-3-phosphate 3-phosphatidyltransferase synthesizes phosphatidylglycerophosphate (PGP). Sixth, phosphatidylglycerophosphatase and protein-tyrosine phosphatase dephosphorylates PGP to form phosphatidylglycerol (PG). Last, cardiolipin synthase catalyzes the synthesis of cardiolipin by transferring a phosphatidyl group from a second CDP-diacylglycerol to PG. It requires a divalent metal cation cofactor.

References:
PMID 3027100, PMID 3755721, PMID 3015943, PMID 1721057, PMID 16682971, PMID 16141072